SRR9275422.asm1 (Gibbons-Lab/2021_microbiome_course_data): Glycine and Serine Metabolism
Organism: an organism or community that the file does not name
10 reactions and 14 genes.
The model file names no subsystems; reactions are grouped by the subsystem or pathway that their identifiers have in BiGG, VMH, KEGG or MetaCyc, so a group may be only a fragment of its pathway.

reaction | equation | compartment | EC | gene rule | PMID
AHGDx: (S)-alpha-hydroxyglutarate dehydrogenase | (S)-2-Hydroxyglutarate + Nicotinamide adenine dinucleotide <-> 2-Oxoglutarate + H+ + Nicotinamide adenine dinucleotide - reduced | cytosol | 1.1.1.272, 1.1.1.399 | k141_28_205 | -
GLYCK2: Glycerate kinase | ATP + (R)-Glycerate -> D-Glycerate 2-phosphate + ADP + H+ | cytosol | 2.7.1.165, 2.7.1.31 | k141_24_6 | -
HSDxi: Homoserine dehydrogenase  NADH   irreversible | L-Aspartate 4-semialdehyde + H+ + Nicotinamide adenine dinucleotide - reduced -> L-Homoserine + Nicotinamide adenine dinucleotide | cytosol | 1.1.1.3 | k141_13_79 | -
PGCD: Phosphoglycerate dehydrogenase | 3-Phospho-D-glycerate + Nicotinamide adenine dinucleotide -> 3-Phosphohydroxypyruvate + H+ + Nicotinamide adenine dinucleotide - reduced | cytosol | 1.1.1.95 | k141_21_54 or k141_23_83 or k141_28_205 | -
PSERT: Phosphoserine transaminase | 3-Phosphohydroxypyruvate + L-Glutamate -> 2-Oxoglutarate + O-Phospho-L-serine | cytosol | 2.6.1.52 | k141_21_130 | -
PSP_L: Phosphoserine phosphatase (L-serine) | H2O + O-Phospho-L-serine -> Phosphate + L-Serine | cytosol | 3.1.3.3 | k141_16_131 or k141_4_5 or (k141_10_52 and k141_16_131) | -
GHMT2r: Glycine hydroxymethyltransferase, reversible | L-Serine + 5,6,7,8-Tetrahydrofolate <-> Glycine + H2O + 5,10-Methylenetetrahydrofolate | cytosol | 2.1.2.1 | k141_23_6 or k141_4_28 | -
SERD_L: L-serine deaminase | L-Serine -> Ammonium + Pyruvate | cytosol | 4.3.1.15, 4.3.1.17, 4.3.1.19 | k141_16_5 or k141_22_2 | -
SERD_D: D-serine deaminase | D-Serine -> Ammonium + Pyruvate | cytosol | 4.3.1.18 | k141_16_5 | -
THRD: L-threonine dehydrogenase | Nicotinamide adenine dinucleotide + L-Threonine -> L-2-Amino-3-oxobutanoate + H+ + Nicotinamide adenine dinucleotide - reduced | cytosol | 1.1.1.103 | k141_16_293 | -